One subsystem of Andres (Talon-Jost/SynCom), a genome-scale metabolic model of an organism or community that the file does not name: 35 reactions and 4 genes.

1. 3-Hydroxypropionyl-CoA hydro-lyase, EC 4.2.1.17
   3-Hydroxypropanoyl-CoA ⇌ H2O + Acrylyl-CoA  (cytosol)
   Genes: gnl_DSMZ_unitig_0_quiver_consensus_2001733_2003865 or gnl_DSMZ_unitig_0_quiver_consensus_2122759_2124903 or gnl_DSMZ_unitig_0_quiver_consensus_2864392_2865180
   KEGG R03045; MetaNetX MNXR100691

2. myristoyl-CoA:acetylCoA C-myristoyltransferase, EC 2.3.1.16
   Acetyl-CoA + Myristoyl-CoA ⇌ CoA + 3-Oxopalmitoyl-CoA  (cytosol)
   Genes: gnl_DSMZ_unitig_0_quiver_consensus_3199167_3200423
   KEGG R03991; MetaNetX MNXR95203

3. (S)-3-Hydroxyhexadecanoyl-CoA:NAD+ oxidoreductase, EC 1.1.1.35
   NAD + (S)-3-Hydroxyhexadecanoyl-CoA ⇌ H+ + NADH + 3-Oxopalmitoyl-CoA  (cytosol)
   Genes: gnl_DSMZ_unitig_0_quiver_consensus_2001733_2003865 or gnl_DSMZ_unitig_0_quiver_consensus_2122759_2124903
   KEGG R04737; MetaNetX MNXR100548

4. 3-Hydroxyisopentyl-CoA hydro-lyase, EC 4.2.1.17
   3-Hydroxyisovaleryl-CoA ⇌ H2O + H+ + Dimethylacryloyl-CoA  (cytosol)
   Genes: gnl_DSMZ_unitig_0_quiver_consensus_2001733_2003865 or gnl_DSMZ_unitig_0_quiver_consensus_2122759_2124903
   KEGG R04137; MetaNetX MNXR97882

5. (S)-3-Hydroxydodecanoyl-CoA hydro-lyase, EC 4.2.1.74
   (S)-3-Hydroxydodecanoyl-CoA ⇌ H2O + (2E)-Dodecenoyl-CoA  (cytosol)
   Genes: gnl_DSMZ_unitig_0_quiver_consensus_2001733_2003865 or gnl_DSMZ_unitig_0_quiver_consensus_2122759_2124903
   KEGG R04170; MetaNetX MNXR97890

6. (2S,3S)-3-Hydroxy-2-methylbutanoyl-CoA hydro-liase, EC 4.2.1.17
   2-methyl-3-hydroxy-butyryl-CoA ⇌ H2O + Tiglyl-CoA  (cytosol)
   Genes: gnl_DSMZ_unitig_0_quiver_consensus_2001733_2003865 or gnl_DSMZ_unitig_0_quiver_consensus_2122759_2124903
   KEGG R04204; MetaNetX MNXR97894

7. Enoyl-CoA-hydratase-1, EC 4.2.1.17
   H2O + H+ + Tiglyl-CoA ⇌ 3-Hydroxy-2-methyl-butyryl-CoA  (cytosol)
   Genes: gnl_DSMZ_unitig_0_quiver_consensus_2001733_2003865 or gnl_DSMZ_unitig_0_quiver_consensus_2122759_2124903

8. (S)-3-Hydroxyisobutyryl-CoA hydro-lyase, EC 4.2.1.17
   H2O + Methacrylyl-CoA ⇌ (S)-3-Hydroxyisobutyryl-CoA  (cytosol)
   Genes: gnl_DSMZ_unitig_0_quiver_consensus_2001733_2003865 or gnl_DSMZ_unitig_0_quiver_consensus_2122759_2124903
   MetaNetX MNXR97885

9. (S)-3-Hydroxyhexadecanoyl-CoA hydro-lyase, EC 4.2.1.74
   (S)-3-Hydroxyhexadecanoyl-CoA ⇌ H2O + (2E)-Hexadecenoyl-CoA  (cytosol)
   Genes: gnl_DSMZ_unitig_0_quiver_consensus_2001733_2003865 or gnl_DSMZ_unitig_0_quiver_consensus_2122759_2124903
   KEGG R04738; MetaNetX MNXR97892

10. (S)-3-Hydroxydodecanoyl-CoA:NAD+ oxidoreductase, EC 1.1.1.35
   NAD + (S)-3-Hydroxydodecanoyl-CoA ⇌ H+ + NADH + 3-Oxododecanoyl-CoA  (cytosol)
   Genes: gnl_DSMZ_unitig_0_quiver_consensus_2001733_2003865 or gnl_DSMZ_unitig_0_quiver_consensus_2122759_2124903
   KEGG R04741; MetaNetX MNXR100546

11. (S)-Hydroxydecanoyl-CoA:NAD+ oxidoreductase, EC 1.1.1.35
   NAD + (S)-Hydroxydecanoyl-CoA ⇌ H+ + NADH + 3-Oxodecanoyl-CoA  (cytosol)
   Genes: gnl_DSMZ_unitig_0_quiver_consensus_2001733_2003865 or gnl_DSMZ_unitig_0_quiver_consensus_2122759_2124903
   KEGG R04743; MetaNetX MNXR100545

12. (S)-Hydroxydecanoyl-CoA hydro-lyase, EC 4.2.1.74
   (S)-Hydroxydecanoyl-CoA ⇌ H2O + (2E)-Decenoyl-CoA  (cytosol)
   Genes: gnl_DSMZ_unitig_0_quiver_consensus_2001733_2003865 or gnl_DSMZ_unitig_0_quiver_consensus_2122759_2124903
   KEGG R04744; MetaNetX MNXR97889

13. (S)-Hydroxyoctanoyl-CoA:NAD+ oxidoreductase, EC 1.1.1.35
   NAD + (S)-Hydroxyoctanoyl-CoA ⇌ H+ + NADH + 3-Oxooctanoyl-CoA  (cytosol)
   Genes: gnl_DSMZ_unitig_0_quiver_consensus_2001733_2003865 or gnl_DSMZ_unitig_0_quiver_consensus_2122759_2124903
   KEGG R04745; MetaNetX MNXR100544

14. (S)-Hydroxyoctanoyl-CoA hydro-lyase, EC 4.2.1.74
   (S)-Hydroxyoctanoyl-CoA ⇌ H2O + (2E)-Octenoyl-CoA  (cytosol)
   Genes: gnl_DSMZ_unitig_0_quiver_consensus_2001733_2003865 or gnl_DSMZ_unitig_0_quiver_consensus_2122759_2124903
   KEGG R04746; MetaNetX MNXR97888

15. (S)-Hydroxyhexanoyl-CoA:NAD+ oxidoreductase, EC 1.1.1.35
   NAD + (S)-Hydroxyhexanoyl-CoA ⇌ H+ + NADH + 3-Oxohexanoyl-CoA  (cytosol)
   Genes: gnl_DSMZ_unitig_0_quiver_consensus_2001733_2003865 or gnl_DSMZ_unitig_0_quiver_consensus_2122759_2124903
   KEGG R04748; MetaNetX MNXR100543

16. (S)-Hydroxyhexanoyl-CoA hydro-lyase, EC 4.2.1.74
   (S)-Hydroxyhexanoyl-CoA ⇌ H2O + (2E)-Hexenoyl-CoA  (cytosol)
   Genes: gnl_DSMZ_unitig_0_quiver_consensus_2001733_2003865 or gnl_DSMZ_unitig_0_quiver_consensus_2122759_2124903
   KEGG R04749; MetaNetX MNXR97886

17. cis-2-Methyl-5-isopropylhexa-2,5-dienoyl-CoA hydro-lyase, EC 4.2.1.17
   H2O + cis-2-Methyl-5-isopropylhexa-2,5-dienoyl-CoA ⇌ 3-Hydroxy-2,6-dimethyl-5-methylene-heptanoyl-CoA  (cytosol)
   Genes: gnl_DSMZ_unitig_0_quiver_consensus_2001733_2003865 or gnl_DSMZ_unitig_0_quiver_consensus_2122759_2124903
   KEGG R06411; MetaNetX MNXR110228

18. trans-2-Methyl-5-isopropylhexa-2,5-dienoyl-CoA hydro-lyase, EC 4.2.1.17
   H2O + trans-2-Methyl-5-isopropylhexa-2,5-dienoyl-CoA ⇌ 3-Hydroxy-2,6-dimethyl-5-methylene-heptanoyl-CoA  (cytosol)
   Genes: gnl_DSMZ_unitig_0_quiver_consensus_2001733_2003865 or gnl_DSMZ_unitig_0_quiver_consensus_2122759_2124903
   KEGG R06412; MetaNetX MNXR110229

19. (3S)-3-hydroxyacyl-CoA hydro-lyase, EC 4.2.1.17
   H2O + 5-Carboxy-2-pentenoyl-CoA ⇌ H+ + (3S)-3-Hydroxyadipyl-CoA  (cytosol)
   Genes: gnl_DSMZ_unitig_0_quiver_consensus_2001733_2003865 or gnl_DSMZ_unitig_0_quiver_consensus_2122759_2124903
   MetaNetX MNXR110666

20. (3S)-3-Hydroxyacyl-CoA:NAD+ oxidoreductase, EC 1.1.1.35
   NAD + (S)-3-Hydroxyacyl-CoA ⇌ H+ + NADH + 3-Oxoacyl-CoA  (cytosol)
   Genes: gnl_DSMZ_unitig_0_quiver_consensus_2001733_2003865 or gnl_DSMZ_unitig_0_quiver_consensus_2122759_2124903
   KEGG R01778; MetaNetX MNXR100551

21. (3S)-3-Hydroxyacyl-CoA hydro-lyase, EC 4.2.1.74
   (S)-3-Hydroxyacyl-CoA ⇌ H2O + trans-2-Enoyl-CoA  (cytosol)
   Genes: gnl_DSMZ_unitig_0_quiver_consensus_2001733_2003865 or gnl_DSMZ_unitig_0_quiver_consensus_2122759_2124903
   KEGG R02685; MetaNetX MNXR107667

22. (3R)-3-Hydroxyacyl-CoA hydro-lyase, EC 4.2.1.17
   (R)-3-Hydroxyacyl-CoA ⇌ H2O + cis-2,3-Dehydroacyl-CoA  (cytosol)
   Genes: gnl_DSMZ_unitig_0_quiver_consensus_2001733_2003865 or gnl_DSMZ_unitig_0_quiver_consensus_2122759_2124903
   KEGG R03224; MetaNetX MNXR108030

23. (S)-3-Hydroxytetradecanoyl-CoA:NAD+ oxidoreductase, EC 1.1.1.35
   H+ + NADH + 3-Oxotetradecanoyl-CoA → NAD + (S)-3-Hydroxytetradecanoyl-CoA  (cytosol)
   Genes: gnl_DSMZ_unitig_0_quiver_consensus_2001733_2003865 or gnl_DSMZ_unitig_0_quiver_consensus_2122759_2124903
   KEGG R04739; MetaNetX MNXR100547

24. (S)-3-Hydroxytetradecanoyl-CoA hydro-lyase, EC 4.2.1.74
   (S)-3-Hydroxytetradecanoyl-CoA ⇌ H2O + (2E)-Tetradecenoyl-CoA  (cytosol)
   Genes: gnl_DSMZ_unitig_0_quiver_consensus_2001733_2003865 or gnl_DSMZ_unitig_0_quiver_consensus_2122759_2124903
   KEGG R04740; MetaNetX MNXR97891

25. rxn07679, EC 4.2.1.74
   3-Hydroxy-OPC8-CoA ⇌ H2O + trans-2-Enoyl-OPC8-CoA  (cytosol)
   Genes: gnl_DSMZ_unitig_0_quiver_consensus_2001733_2003865 or gnl_DSMZ_unitig_0_quiver_consensus_2122759_2124903
   KEGG R07889; MetaNetX MNXR111472

26. rxn07680, EC 1.1.1.35
   NAD + 3-Hydroxy-OPC8-CoA ⇌ H+ + NADH + 3-Oxo-OPC8-CoA  (cytosol)
   Genes: gnl_DSMZ_unitig_0_quiver_consensus_2001733_2003865 or gnl_DSMZ_unitig_0_quiver_consensus_2122759_2124903
   KEGG R07890; MetaNetX MNXR111473

27. rxn07683, EC 4.2.1.74
   3-Hydroxy-OPC6-CoA ⇌ H2O + trans-2-Enoyl-OPC6-CoA  (cytosol)
   Genes: gnl_DSMZ_unitig_0_quiver_consensus_2001733_2003865 or gnl_DSMZ_unitig_0_quiver_consensus_2122759_2124903
   KEGG R07893; MetaNetX MNXR111476

28. rxn07684, EC 1.1.1.35
   NAD + 3-Hydroxy-OPC6-CoA ⇌ H+ + NADH + 3-Oxo-OPC6-CoA  (cytosol)
   Genes: gnl_DSMZ_unitig_0_quiver_consensus_2001733_2003865 or gnl_DSMZ_unitig_0_quiver_consensus_2122759_2124903
   KEGG R07894; MetaNetX MNXR111477

29. rxn07687, EC 4.2.1.74
   3-Hydroxy-OPC4-CoA ⇌ H2O + trans-2-Enoyl-OPC4-CoA  (cytosol)
   Genes: gnl_DSMZ_unitig_0_quiver_consensus_2001733_2003865 or gnl_DSMZ_unitig_0_quiver_consensus_2122759_2124903
   KEGG R07897; MetaNetX MNXR111480

30. rxn07688, EC 1.1.1.35
   NAD + 3-Hydroxy-OPC4-CoA ⇌ H+ + NADH + 3-Oxo-OPC4-CoA  (cytosol)
   Genes: gnl_DSMZ_unitig_0_quiver_consensus_2001733_2003865 or gnl_DSMZ_unitig_0_quiver_consensus_2122759_2124903
   KEGG R07898; MetaNetX MNXR111481

31. rxn07726, EC 1.1.1.35, 1.1.1.211
   NAD + (6Z,9Z,12Z,15Z,18Z,21Z)-3-Hydroxytetracosahexa-6,9,12,15,18,21- enoyl-CoA ⇌ H+ + NADH + (6Z,9Z,12Z,15Z,18Z,21Z)-3-Oxotetracosahexa-6,9,12,15,18,21-enoyl-CoA  (cytosol)
   Genes: gnl_DSMZ_unitig_0_quiver_consensus_2001733_2003865 or gnl_DSMZ_unitig_0_quiver_consensus_2122759_2124903
   KEGG R07936; MetaNetX MNXR111519

32. rxn07742, EC 1.1.1.35, 1.1.1.211
   NAD + (6Z,9Z,12Z,15Z,18Z)-3-Hydroxytetracosapenta-6,9,12,15,18-enoyl-CoA ⇌ H+ + NADH + (6Z,9Z,12Z,15Z,18Z)-3-Oxotetracosapenta-6,9,12,15,18-enoyl-CoA  (cytosol)
   Genes: gnl_DSMZ_unitig_0_quiver_consensus_2001733_2003865 or gnl_DSMZ_unitig_0_quiver_consensus_2122759_2124903
   KEGG R07952; MetaNetX MNXR111535

33. 3-hydroxy-5-methylhex-4-enoyl-CoA hydro-lyase, EC 4.2.1.17
   H2O + (2E)-5-Methylhexa-2,4-dienoyl-CoA ⇌ 3-Hydroxy-5-methylhex-4-enoyl-CoA  (cytosol)
   Genes: gnl_DSMZ_unitig_0_quiver_consensus_2001733_2003865 or gnl_DSMZ_unitig_0_quiver_consensus_2122759_2124903
   KEGG R08093; MetaNetX MNXR111672

34. 3-hydroxyacyl-CoA dehydratase (3-hydroxyoctadecanoyl-CoA), EC 4.2.1.17
   (S)-3-Hydroxyoctadecanoyl-CoA ⇌ H2O + (2E)-Octadecenoyl-CoA  (cytosol)
   Genes: gnl_DSMZ_unitig_0_quiver_consensus_2001733_2003865 or gnl_DSMZ_unitig_0_quiver_consensus_2122759_2124903

35. Enoyl-CoA hydratase, EC 4.2.1.17
   H2O + H+ + Methacrylyl-CoA ⇌ 3-Hydroxyisobutyryl-CoA  (cytosol)
   Genes: gnl_DSMZ_unitig_0_quiver_consensus_2001733_2003865 or gnl_DSMZ_unitig_0_quiver_consensus_2122759_2124903

Genes: gnl_DSMZ_unitig_0_quiver_consensus_2001733_2003865, gnl_DSMZ_unitig_0_quiver_consensus_2122759_2124903, gnl_DSMZ_unitig_0_quiver_consensus_2864392_2865180, gnl_DSMZ_unitig_0_quiver_consensus_3199167_3200423

Subsystem: Spodoptera littoralis pheromone biosynthesis